AGORA2 Bacillus wiedmannii BAG2X1 2: Valine, leucine, and isoleucine metabolism
Organism: Bacillus wiedmannii BAG2X1 2
43 reactions and 44 genes.

1. (S)-2-methylbutanoyl-CoA:enzyme N6-(dihydrolipoyl)lysine S-(2-methylbutanoyl)transferase (2MEBCOADH), EC 2.3.1.168
   2-methylbutanoyl-CoA(4-) + dihydrolipoamide <=> S-(2-Methylbutanoyl)-dihydrolipoamide + CoA  (cytosol)
   Genes: Bacillus_wiedmannii_BAG2X1_2__.RAST.CDS.1430

2. 3-methylbutanoyl-CoA:enzyme N6-(dihydrolipoyl)lysine (3MEBCOADH), EC 2.3.1.168
   dihydrolipoamide + Isovaleryl-CoA <=> S-(2-Methylbutanoyl)-dihydrolipoamide + CoA  (cytosol)
   Genes: Bacillus_wiedmannii_BAG2X1_2__.RAST.CDS.1430

3. LPAMMBT2, EC 1.2.4.4
   2-Methyl-1-hydroxybutyl-TPP + lipoamide <=> S-(2-Methylbutanoyl)-dihydrolipoamide + Thiamine diphosphate  (cytosol)
   Genes: Bacillus_wiedmannii_BAG2X1_2__.RAST.CDS.1429 and Bacillus_wiedmannii_BAG2X1_2__.RAST.CDS.1428

4. Branched-chain alpha-keto acid dehydrogenase, E1 component, beta subunit (EC 1.2.4.4) (3MOBDC2)
   3-methyl-2-oxobutanoate + H+ + Thiamine diphosphate => 2-Methyl-1-hydroxypropyl-TPP + CO2  (cytosol)
   Genes: Bacillus_wiedmannii_BAG2X1_2__.RAST.CDS.1429 and Bacillus_wiedmannii_BAG2X1_2__.RAST.CDS.1428

5. LPAMMPT, EC 1.2.4.4
   2-Methyl-1-hydroxypropyl-TPP + lipoamide <=> S-(2-Methylpropanoyl)-dihydrolipoamide + Thiamine diphosphate  (cytosol)
   Genes: Bacillus_wiedmannii_BAG2X1_2__.RAST.CDS.1429 and Bacillus_wiedmannii_BAG2X1_2__.RAST.CDS.1428

6. 2-methylpropanoyl-coa[c]:enzyme N6-(dihydrolipoyl)lysine (DHLCOALT), EC 2.3.1.168
   dihydrolipoamide + isobutyryl-CoA(4-) <=> S-(2-Methylpropanoyl)-dihydrolipoamide + CoA  (cytosol)
   Genes: Bacillus_wiedmannii_BAG2X1_2__.RAST.CDS.1430

7. 3 methyl 2 oxopentanoate decarboxylase (3MOPDC2), EC 1.2.4.4
   3-methyl-2-oxopentanoate + H+ + Thiamine diphosphate => 2-Methyl-1-hydroxybutyl-TPP + CO2  (cytosol)
   Genes: Bacillus_wiedmannii_BAG2X1_2__.RAST.CDS.1428 and Bacillus_wiedmannii_BAG2X1_2__.RAST.CDS.1429

8. 4-methyl-2-oxopentanoate decarboxylase (4MOPDC2), EC 1.2.4.4
   4-methyl-2-oxopentanoate + H+ + Thiamine diphosphate => 3-Methyl-1-hydroxybutyl-TPP + CO2  (cytosol)
   Genes: Bacillus_wiedmannii_BAG2X1_2__.RAST.CDS.1428 and Bacillus_wiedmannii_BAG2X1_2__.RAST.CDS.1429

9. LPAMMBT, EC 1.2.4.4
   3-Methyl-1-hydroxybutyl-TPP + lipoamide <=> S-(3-Methylbutanoyl)-dihydrolipoamide + Thiamine diphosphate  (cytosol)
   Genes: Bacillus_wiedmannii_BAG2X1_2__.RAST.CDS.1428 and Bacillus_wiedmannii_BAG2X1_2__.RAST.CDS.1429

10. (S)-2-Aceto-2-hydroxybutanoate pyruvate-lyase (carboxylating) (ACHBPL), EC 2.2.1.6
   2-Oxobutanoate + Hydroxy ethyl Thiamin diphosphate <=> (S)-2-Aceto-2-hydroxybutanoate + Thiamine diphosphate  (cytosol)
   Genes: 1053180.3.4055_8.peg or 1053180.3.4056_6.peg or 1053180.3.4453_7.peg or 1053180.3.4454_6.peg

11. (S)-2-Aceto-2-hydroxybutanoate isomerase (2AHBUTI), EC 1.1.1.86, 5.4.99.3
   (S)-2-Aceto-2-hydroxybutanoate <=> (R)-3-Hydroxy-3-methyl-2-oxopentanoate  (cytosol)
   Genes: Bacillus_wiedmannii_BAG2X1_2__.RAST.CDS.4522 or Bacillus_wiedmannii_BAG2X1_2__.RAST.CDS.4125

12. (R)-2,3-Dihydroxy-3-methylpentanoate:NADP+ oxidoreductase (23DHMPO), EC 1.1.1.86
   (R)-2,3-Dihydroxy-3-methylpentanoate + NADP+ <=> (R)-3-Hydroxy-3-methyl-2-oxopentanoate + H+ + NADPH  (cytosol)
   Genes: Bacillus_wiedmannii_BAG2X1_2__.RAST.CDS.4522 or Bacillus_wiedmannii_BAG2X1_2__.RAST.CDS.4125

13. ketol-acid reductoisomerase (2-Acetolactate) (KARA2), EC 1.1.1.86
   (S)-2-Aceto-2-hydroxybutanoate + H+ + NADPH <=> (R)-2,3-Dihydroxy-3-methylpentanoate + NADP+  (cytosol)
   Genes: 1053180.3.4054.peg or 1053180.3.4452.peg

14. Dihydroxy-acid dehydratase (2,3-dihydroxy-3-methylpentanoate) (DHAD2), EC 4.2.1.9
   (R)-2,3-Dihydroxy-3-methylpentanoate => 3-methyl-2-oxopentanoate + H2O  (cytosol)
   Genes: 1053180.3.4053.peg

15. Isoleucine Transaminase (ILETA), EC 2.6.1.42
   2-Oxoglutarate + L-isoleucine <=> 3-methyl-2-oxopentanoate + L-glutamate  (cytosol)
   Genes: 1053180.3.4057_18.peg or 1053180.3.4455_18.peg

16. Leucine Transaminase (LEUTA), EC 2.6.1.42, 2.6.1.6, 2.6.1.67
   2-Oxoglutarate + L-leucine <=> 4-methyl-2-oxopentanoate + L-glutamate  (cytosol)
   Genes: 1053180.3.4057_18.peg or 1053180.3.4455_18.peg

17. Valine Transaminase (VALTA), EC 2.6.1.42, 2.6.1.6
   2-Oxoglutarate + L-valine <=> 3-methyl-2-oxobutanoate + L-glutamate  (cytosol)
   Genes: 1053180.3.4057_18.peg or 1053180.3.4455_18.peg

18. 3-methyl-2-oxobutanoate synthase (3MOBS), EC 2.3.3.13, 4.1.3.12
   3-Carboxy-3-hydroxy-4-methylpentanoate + CoA + H+ <=> 3-methyl-2-oxobutanoate + Acetyl-CoA + H2O  (cytosol)
   Genes: 1053180.3.4451.peg

19. Valine dehydrogenase (NAD+) (L_VALMOD), EC 1.4.1.23
   H2O + NAD+ + L-valine <=> 3-methyl-2-oxobutanoate + H+ + NADH + Ammonium  (cytosol)
   Genes: 1053180.3.1410.peg

20. pyruvatethiamin diphosphate acetaldehydetransferase (ACLS_a), EC 2.2.1.6
   H+ + Pyruvate + Thiamine diphosphate => CO2 + Hydroxy ethyl Thiamin diphosphate  (cytosol)
   Genes: Bacillus_wiedmannii_BAG2X1_2__.RAST.CDS.3393 or ((Bacillus_wiedmannii_BAG2X1_2__.RAST.CDS.4523 or Bacillus_wiedmannii_BAG2X1_2__.RAST.CDS.4126) and (Bacillus_wiedmannii_BAG2X1_2__.RAST.CDS.4127 or Bacillus_wiedmannii_BAG2X1_2__.RAST.CDS.4524)) or Bacillus_wiedmannii_BAG2X1_2__.RAST.CDS.5071 or (Bacillus_wiedmannii_BAG2X1_2__.RAST.CDS.1628 and Bacillus_wiedmannii_BAG2X1_2__.RAST.CDS.1627)

21. 2-Acetolactate pyruvate-lyase (carboxylating) (ACLS_b), EC 2.2.1.6
   (S)-2-Acetolactate + Thiamine diphosphate <=> Hydroxy ethyl Thiamin diphosphate + Pyruvate  (cytosol)
   Genes: 1053180.3.4055_8.peg or 1053180.3.4056_6.peg or 1053180.3.4453_7.peg or 1053180.3.4454_6.peg

22. Lipoamide synthase (LPAMS), EC 1.2.4.1
   S-Acetyldihydrolipoamide + Thiamine diphosphate => Hydroxy ethyl Thiamin diphosphate + lipoamide  (cytosol)
   Genes: Bacillus_wiedmannii_BAG2X1_2__.RAST.CDS.1628 and Bacillus_wiedmannii_BAG2X1_2__.RAST.CDS.1627

23. 3-hydroxyisobutyryl-CoA hydrolase (3HBCOAHL), EC 3.1.2.4
   (S)-3-Hydroxyisobutyryl-CoA + H2O => 3-hydroxy-2-methylpropanoate + CoA + H+  (cytosol)
   Genes: Bacillus_wiedmannii_BAG2X1_2__.RAST.CDS.3538

24. 3 hydroxyisobutyrate dehydrogenase (HIBD), EC 1.1.1.31
   3-hydroxy-2-methylpropanoate + NAD+ => 2-methyl-3-oxopropanoate + H+ + NADH  (cytosol)
   Genes: Bacillus_wiedmannii_BAG2X1_2__.RAST.CDS.3541 or Bacillus_wiedmannii_BAG2X1_2__.RAST.CDS.562

25. methylmalonate-semialdehyde dehydrogenase (MMSAD1), EC 1.2.1.27
   2-methyl-3-oxopropanoate + CoA + NAD+ => CO2 + NADH + Propanoyl-CoA  (cytosol)
   Genes: Bacillus_wiedmannii_BAG2X1_2__.RAST.CDS.3540

26. (S)-2-methylbutanoyl-CoA:oxygen 2,3-oxidoreductase (ACOAD20), EC 1.3.8.1
   2 2-methylbutanoyl-CoA(4-) + O2 => 2 2-methylcrotonoyl-CoA(4-) + 2 H2O  (cytosol)
   Genes: Bacillus_wiedmannii_BAG2X1_2__.RAST.CDS.226 or Bacillus_wiedmannii_BAG2X1_2__.RAST.CDS.3542 or Bacillus_wiedmannii_BAG2X1_2__.RAST.CDS.566 or Bacillus_wiedmannii_BAG2X1_2__.RAST.CDS.2668 or Bacillus_wiedmannii_BAG2X1_2__.RAST.CDS.225

27. 3-Methylbutanoyl-CoA:(acceptor) 2,3-oxidoreductase (ACOAD8), EC 1.3.8.4
   FAD + Isovaleryl-CoA <=> 3-methylbut-2-enoyl-CoA(4-) + FADH2  (cytosol)
   Genes: Bacillus_wiedmannii_BAG2X1_2__.RAST.CDS.3339

28. Methylcrotonyl-CoA carboxylase (MCCCr), EC 6.4.1.4
   3-methylbut-2-enoyl-CoA(4-) + ATP + Bicarbonate <=> trans-3-methylglutaconyl-CoA(5-) + ADP + H+ + phosphate  (cytosol)
   Genes: Bacillus_wiedmannii_BAG2X1_2__.RAST.CDS.3334 and Bacillus_wiedmannii_BAG2X1_2__.RAST.CDS.3338

29. (S)-3-Hydroxy-3-methylglutaryl-CoA hydro-lyase (MGCOAH), EC 4.2.1.18
   Hydroxymethylglutaryl-CoA <=> trans-3-methylglutaconyl-CoA(5-) + H2O  (cytosol)
   Genes: Bacillus_wiedmannii_BAG2X1_2__.RAST.CDS.3335

30. acyl-CoA dehydrogenase (Isobutiryl-CoA) (ACOADH2), EC 1.3.8.1
   2 isobutyryl-CoA(4-) + O2 => 2 2-Methylprop-2-enoyl-CoA + 2 H2O  (cytosol)
   Genes: Bacillus_wiedmannii_BAG2X1_2__.RAST.CDS.226 or Bacillus_wiedmannii_BAG2X1_2__.RAST.CDS.3542 or Bacillus_wiedmannii_BAG2X1_2__.RAST.CDS.225 or Bacillus_wiedmannii_BAG2X1_2__.RAST.CDS.2668 or Bacillus_wiedmannii_BAG2X1_2__.RAST.CDS.566

31. dihydroxy-acid dehydratase (2,3-dihydroxy-3-methylbutanoate) (DHAD1), EC 4.2.1.9
   (R)-2,3-Dihydroxy-3-methylbutanoate => 3-methyl-2-oxobutanoate + H2O  (cytosol)
   Genes: 1053180.3.4053.peg

32. (2R,3S)-3-methylmalate:NAD+ oxidoreductase (IPMD2)
   D-erythro-3-Methylmalate + NAD+ => 2-Oxobutanoate + CO2 + NADH  (cytosol)
   Genes: 1053180.3.4450.peg

33. 3-isopropylmalate dehydrogenase (EC 1.1.1.85) (IPMDr)
   3-Carboxy-2-hydroxy-4-methylpentanoate + NAD+ <=> 3-Carboxy-4-methyl-2-oxopentanoate + H+ + NADH  (cytosol)
   Genes: 1053180.3.4450.peg

34. 2-Oxo-4-methyl-3-carboxypentanoate decarboxylation (OMCDC), EC 1.1.1.85
   3-Carboxy-4-methyl-2-oxopentanoate + H+ => 4-methyl-2-oxopentanoate + CO2  (cytosol)

35. 3-isopropylmalate dehydratase (IPPMIa), EC 4.2.1.33
   3-Carboxy-2-hydroxy-4-methylpentanoate <=> 2-Isopropylmaleate + H2O  (cytosol)
   Genes: 1053180.3.4448_16.peg or 1053180.3.4449_15.peg

36. 2-isopropylmalate hydratase (IPPMIb), EC 4.2.1.33
   2-Isopropylmaleate + H2O <=> 3-Carboxy-3-hydroxy-4-methylpentanoate  (cytosol)
   Genes: 1053180.3.4448_16.peg or 1053180.3.4449_15.peg

37. ketol-acid reductoisomerase (2,3-dihydroxy-3-methylbutanoate) (KARA1), EC 1.1.1.86
   (R)-2,3-Dihydroxy-3-methylbutanoate + NADP+ <=> (S)-2-Acetolactate + H+ + NADPH  (cytosol)
   Genes: 1053180.3.4054.peg or 1053180.3.4452.peg

38. (S)-2-Acetolactate isomerase (ALACI), EC 5.4.99.3, 1.1.1.86
   (S)-2-Acetolactate <=> 2-Oxo-3-hydroxyisovalerate  (cytosol)
   Genes: 1053180.3.4054.peg or 1053180.3.4452.peg

39. ketol-acid reductoisomerase (2,3-dihydroxy-3-methylbutanoate) (KARA3), EC 1.1.1.86
   (R)-2,3-Dihydroxy-3-methylbutanoate + NADP+ <=> 2-Oxo-3-hydroxyisovalerate + H+ + NADPH  (cytosol)
   Genes: 1053180.3.4054.peg or 1053180.3.4452.peg

40. L-leucine:NAD+ oxidoreductase(deaminating) irreversible (LLEUD)
   H2O + L-leucine + NAD+ => 4-methyl-2-oxopentanoate + H+ + NADH + Ammonium  (cytosol)
   Genes: 1053180.3.1410.peg

41. ile-L[c]:nad[c]+ oxidoreductase(deaminating) irreversible (L_ILE3MRi)
   H2O + L-isoleucine + NAD+ => 3-methyl-2-oxopentanoate + H+ + NADH + Ammonium  (cytosol)
   Genes: 1053180.3.1410.peg

42. 2-Methylacetyl-CoA thiolase (MACCOAT), EC 2.3.1.16
   2-methylacetoacetyl-CoA(4-) + CoA => Acetyl-CoA + Propanoyl-CoA  (cytosol)
   Genes: Bacillus_wiedmannii_BAG2X1_2__.RAST.CDS.223 or (Bacillus_wiedmannii_BAG2X1_2__.RAST.CDS.2068 or Bacillus_wiedmannii_BAG2X1_2__.RAST.CDS.563 or Bacillus_wiedmannii_BAG2X1_2__.RAST.CDS.1572)

43. methylmalonate-semialdehyde dehydrogenase (malonic semialdehyde) (MMSAD3), EC 1.2.1.27
   CoA + 3-oxopropanoate + NAD+ => Acetyl-CoA + CO2 + NADH  (cytosol)
   Genes: Bacillus_wiedmannii_BAG2X1_2__.RAST.CDS.3540

Genes: Bacillus_wiedmannii_BAG2X1_2__.RAST.CDS.4522, Bacillus_wiedmannii_BAG2X1_2__.RAST.CDS.4125, Bacillus_wiedmannii_BAG2X1_2__.RAST.CDS.1430, Bacillus_wiedmannii_BAG2X1_2__.RAST.CDS.3538, Bacillus_wiedmannii_BAG2X1_2__.RAST.CDS.1429, Bacillus_wiedmannii_BAG2X1_2__.RAST.CDS.1428, 1053180.3.4451.peg, 1053180.3.4055_8.peg, 1053180.3.4056_6.peg, 1053180.3.4453_7.peg, 1053180.3.4454_6.peg, Bacillus_wiedmannii_BAG2X1_2__.RAST.CDS.3393, Bacillus_wiedmannii_BAG2X1_2__.RAST.CDS.4523, Bacillus_wiedmannii_BAG2X1_2__.RAST.CDS.4126, Bacillus_wiedmannii_BAG2X1_2__.RAST.CDS.4127, Bacillus_wiedmannii_BAG2X1_2__.RAST.CDS.4524, Bacillus_wiedmannii_BAG2X1_2__.RAST.CDS.5071, Bacillus_wiedmannii_BAG2X1_2__.RAST.CDS.1628, Bacillus_wiedmannii_BAG2X1_2__.RAST.CDS.1627, Bacillus_wiedmannii_BAG2X1_2__.RAST.CDS.226, Bacillus_wiedmannii_BAG2X1_2__.RAST.CDS.3542, Bacillus_wiedmannii_BAG2X1_2__.RAST.CDS.566, Bacillus_wiedmannii_BAG2X1_2__.RAST.CDS.2668, Bacillus_wiedmannii_BAG2X1_2__.RAST.CDS.225, Bacillus_wiedmannii_BAG2X1_2__.RAST.CDS.3339, 1053180.3.4054.peg, 1053180.3.4452.peg, 1053180.3.4053.peg, Bacillus_wiedmannii_BAG2X1_2__.RAST.CDS.3541, Bacillus_wiedmannii_BAG2X1_2__.RAST.CDS.562, 1053180.3.4057_18.peg, 1053180.3.4455_18.peg, 1053180.3.4450.peg, 1053180.3.4448_16.peg, 1053180.3.4449_15.peg, 1053180.3.1410.peg, Bacillus_wiedmannii_BAG2X1_2__.RAST.CDS.223, Bacillus_wiedmannii_BAG2X1_2__.RAST.CDS.2068, Bacillus_wiedmannii_BAG2X1_2__.RAST.CDS.563, Bacillus_wiedmannii_BAG2X1_2__.RAST.CDS.1572, Bacillus_wiedmannii_BAG2X1_2__.RAST.CDS.3334, Bacillus_wiedmannii_BAG2X1_2__.RAST.CDS.3338, Bacillus_wiedmannii_BAG2X1_2__.RAST.CDS.3335, Bacillus_wiedmannii_BAG2X1_2__.RAST.CDS.3540